Cardiolipin Biosynthesis CL(i-16:0/a-17:0/18:0/i-24:0) (PW374980)

Organism: Homo sapiens
Category: Metabolic

Description:
Cardiolipin (CL) is an important component of the inner mitochondrial membrane where it constitutes about 20% of the total lipid composition. It is essential for the optimal function of numerous enzymes that are involved in mitochondrial energy metabolism (Wikipedia). Cardiolipin biosynthesis occurs mainly in the mitochondria, but there also exists an alternative synthesis route for CDP-diacylglycerol that takes place in the endoplasmic reticulum. This second route may supplement this pathway. All membrane-localized enzymes are coloured dark green in the image. First, dihydroxyacetone phosphate (or glycerone phosphate) from glycolysis is used by the cytosolic enzyme glycerol-3-phosphate dehydrogenase [NAD(+)] to synthesize sn-glycerol 3-phosphate. Second, the mitochondrial outer membrane enzyme glycerol-3-phosphate acyltransferase esterifies an acyl-group to the sn-1 position of sn-glycerol 3-phosphate to form 1-acyl-sn-glycerol 3-phosphate (lysophosphatidic acid or LPA). Third, the enzyme 1-acyl-sn-glycerol-3-phosphate acyltransferase converts LPA into phosphatidic acid (PA or 1,2-diacyl-sn-glycerol 3-phosphate) by esterifying an acyl-group to the sn-2 position of the glycerol backbone. PA is then transferred to the inner mitochondrial membrane to continue cardiolipin synthesis. Fourth, magnesium-dependent phosphatidate cytidylyltransferase catalyzes the conversion of PA into CDP-diacylglycerol. Fifth, CDP-diacylglycerol--glycerol-3-phosphate 3-phosphatidyltransferase synthesizes phosphatidylglycerophosphate (PGP). Sixth, phosphatidylglycerophosphatase and protein-tyrosine phosphatase dephosphorylates PGP to form phosphatidylglycerol (PG). Last, cardiolipin synthase catalyzes the synthesis of cardiolipin by transferring a phosphatidyl group from a second CDP-diacylglycerol to PG. It requires a divalent metal cation cofactor.

Proteins:
Glycerol-3-phosphate dehydrogenase [NAD(+)], cytoplasmic (GPD1, P21695); 1-Acyl-sn-glycerol-3-phosphate acyltransferase epsilon (AGPAT5, Q9NUQ2); Phosphatidate cytidylyltransferase 2 (CDS2, O95674); CDP-diacylglycerol--glycerol-3-phosphate 3-phosphatidyltransferase, mitochondrial (PGS1, Q32NB8); Phosphatidylglycerophosphatase and protein-tyrosine phosphatase 1 (PTPMT1, Q8WUK0); Cardiolipin synthase (CRLS1, Q9UJA2); Glycerol-3-phosphate acyltransferase

Genes in the diagram:
GPAM

Metabolites:
Anteisoheptadecanoyl-CoA; CDP-DG(i-16:0/a-17:0); Coenzyme A; Cytidine monophosphate; Cytidine triphosphate; Dihydroxyacetone phosphate; Glycerol 3-phosphate; Hydrogen Ion; Isohexadecanoyl-CoA; NAD; NADH; PG(16:0/16:0); Phosphate; Pyrophosphate; Water

Reactions among these elements:
1. Dihydroxyacetone phosphate + NADH => Glycerol 3-phosphate + NAD; enzyme: Glycerol-3-phosphate dehydrogenase [NAD(+)], cytoplasmic (GPD1)

References:
PMID 16678169, PMID 21173190, PMID 22409430, PMID 16460752